AGORA2 Escherichia coli DEC12C: Arginine and proline metabolism
Organism: Escherichia coli DEC12C
44 reactions and 64 genes.

1. 1-Pyrroline-4-hydroxy-2-carboxylate aminohydrolase (decyclizing) (1P4H2CBXLAH), EC 3.5.4.22
   1-Pyrroline-4-hydroxy-2-carboxylate + H2O + H+ <-> 2,5-Dioxopentanoate + Ammonium  (cytosol)
   Genes: BC87_RS21035
   MetaNetX MNXR93752

2. 5-deoxyadenosine nuclosidase (5DOAN)
   5-Deoxyadenosine + H2O -> 5-deoxyribose + Adenine  (cytosol)

3. Trans-aconitate methyltransferase (ACONMT), EC 2.1.1.144
   trans-Aconitate + S-Adenosyl-L-methionine -> E-3-carboxy-2-pentenedioate 6-methyl ester + S-Adenosyl-L-homocysteine  (cytosol)
   Genes: BC87_RS15165 or WP_001286554.1
   MetaNetX MNXR441

4. S-Adenosyl-L-methionine:[myelin-basic-protein]-arginine N-omega methyltransferase (MBPAOMT)
   S-Adenosyl-L-methionine + [Myeline basic protein] L-arginine <-> S-Adenosyl-L-homocysteine + H+ + [Myeline basic protein] N(omega)-methyl-L-arginine  (cytosol)
   Genes: WP_000096075.1

5. acetylornithine transaminase (ACOTA), EC 2.6.1.11
   N(2)-acetyl-L-ornithine + 2-Oxoglutarate <-> 2-acetamido-5-oxopentanoate + L-glutamate  (cytosol)
   Genes: 868193.3.5224_7.peg
   MetaNetX MNXR30610

6. glutamate 5-kinase (GLU5K), EC 2.7.2.11
   ATP + L-glutamate -> ADP + L-Glutamate 5-phosphate  (cytosol)
   Genes: 868193.3.814.peg
   MetaNetX MNXR32778

7. Glutamate-5-semialdehyde dehydrogenase, reversible (G5SDr), EC 1.2.1.41
   L-Glutamate 5-phosphate + H+ + NADPH <-> L-Glutamate 5-semialdehyde + NADP+ + phosphate  (cytosol)
   Genes: 868193.3.815.peg
   MetaNetX MNXR2454

8. ornithine transacetylase (ORNTAC), EC 2.3.1.35
   N(2)-acetyl-L-ornithine + L-glutamate <-> N-acetyl-L-glutamate(2-) + Ornithine  (cytosol)
   Genes: 868193.3.5223.peg
   MetaNetX MNXR32051

9. acetylglutamate kinase (ACGK), EC 2.7.2.8
   N-acetyl-L-glutamate(2-) + ATP -> N-acetyl-L-gamma-glutamyl phosphate(3-) + ADP  (cytosol)
   Genes: (BC87_RS02100 or WP_001295507.1) or (BC87_RS02100 or WP_001295507.1)
   MetaNetX MNXR382

10. L-Arginine:glycine amidinotransferase (ARGAMDTR)
   4-Aminobutanoate + L-arginine <-> 4-Guanidinobutanoate + Ornithine  (cytosol)
   Genes: BC87_RS18805 or BC87_RS23150 or BC87_RS02160

11. 4-Guanidinobutanoate amidinohydrolase (4GBTAH)
   4-Guanidinobutanoate + H2O <-> 4-Aminobutanoate + Urea  (cytosol)
   Genes: WP_001299008.1 or BC87_RS21375

12. Adenosylmethionine Decarboxylase (ADMDC), EC 4.1.1.50
   S-Adenosyl-L-methionine + H+ -> S-Adenosylmethioninamine + CO2  (cytosol)
   Genes: BC87_RS22635
   Rhea 15984; KEGG R00178; MetaNetX MNXR95455

13. allophanate hydrolase (ALPHNH), EC 3.5.1.54
   Allophanate + H2O + 3 H+ -> 2 CO2 + 2 Ammonium  (cytosol)
   Genes: BC87_RS19510 and BC87_RS19515
   MetaNetX MNXR81667

14. amidase (AMID), EC 3.5.1.4
   4-Guanidinobutanamide + H2O -> 4-Guanidinobutanoate + Ammonium  (cytosol)
   Genes: BC87_RS21750
   MetaNetX MNXR81677

15. amidase (AMID2), EC 3.5.1.4
   H2O + 2-Phenylacetamide -> Ammonium + phenylacetate  (cytosol)
   Genes: BC87_RS21750
   MetaNetX MNXR81678

16. amidase (AMID4), EC 3.5.1.4
   Acetamide + H2O -> Acetate + Ammonium  (cytosol)
   Genes: BC87_RS21750
   MetaNetX MNXR81680

17. amidase (AMID5), EC 3.5.1.4
   Acrylamide + H2O -> acrylate + Ammonium  (cytosol)
   Genes: BC87_RS21750
   MetaNetX MNXR81681

18. arginine decarboxylase (ARGDC), EC 4.1.1.19
   L-arginine + H+ -> agmatinium(2+) + CO2  (cytosol)
   Genes: BC87_RS01380 or BC87_RS07295 or (WP_000978617.1 or WP_001295380.1)
   MetaNetX MNXR778

19. agmatinase (AGMT), EC 3.5.3.11
   agmatinium(2+) + H2O -> Putrescine + Urea  (cytosol)
   Genes: WP_000105566.1 or BC87_RS07305
   MetaNetX MNXR558

20. Spermidine:putrescine 4-aminobutyltransferase (PSCNABT)
   Putrescine + Spermidine <-> trimethylenediaminium + Homospermidine  (cytosol)
   Genes: BC87_RS02200 or WP_001298967.1

21. Putrescine:putrescine 4-aminobutyltransferase (ammonia-forming) (PTRCABT)
   2 Putrescine <-> Homospermidine + Ammonium  (cytosol)
   Genes: WP_001298967.1 or BC87_RS02200

22. Putrescine Transaminase (PTRCTA), EC 2.6.1.29
   2-Oxoglutarate + Putrescine -> 4-Aminobutanal + L-glutamate  (cytosol)
   Genes: BC87_RS06630 or WP_001297164.1
   MetaNetX MNXR32288

23. Arginine racemase (ARGR)
   L-arginine <-> D-arginine  (cytosol)
   Genes: BC87_RS02710 or BC87_RS10600

24. Arginine succinyltransferase (AST), EC 2.3.1.109
   L-arginine + Succinyl-CoA -> CoA + H+ + N2-Succinyl-L-arginine  (cytosol)
   Genes: BC87_RS14230 or WP_000989426.1
   MetaNetX MNXR879

25. Succinylarginine dihydrolase (SADH), EC 2.6.1.69
   2 H2O + 2 H+ + N2-Succinyl-L-arginine -> CO2 + 2 Ammonium + N2-Succinyl-L-ornithine  (cytosol)
   Genes: BC87_RS14240 or WP_000995007.1
   MetaNetX MNXR84149

26. Succinylornithine transaminase (SOTA), EC 2.6.1.81
   2-Oxoglutarate + N2-Succinyl-L-ornithine -> L-glutamate + N2-Succinyl-L-glutamate 5-semialdehyde  (cytosol)
   Genes: BC87_RS14225
   MetaNetX MNXR32423

27. Succinylglutamic semialdehyde dehydrogenase (SGSAD), EC 1.2.1.71
   H2O + NAD+ + N2-Succinyl-L-glutamate 5-semialdehyde -> 2 H+ + NADH + N2-Succinyl-L-glutamate  (cytosol)
   Genes: BC87_RS14235
   MetaNetX MNXR4831

28. Succinylglutamate desuccinylase (SGDS), EC 3.5.1.96
   H2O + N2-Succinyl-L-glutamate -> L-glutamate + Succinate  (cytosol)
   Genes: (BC87_RS14245 or WP_000368492.1) or (BC87_RS14245 or WP_000368492.1)
   MetaNetX MNXR32394

29. Carbamate kinase (CBMK)
   ATP + CO2 + Ammonium -> ADP + Carbamoyl phosphate + 2 H+  (cytosol)
   Genes: WP_000855356.1 or BC87_RS20520 or BC87_RS21465 or WP_000661649.1

30. N-acetylornithine carbamoyltransferase (ACOCT), EC 2.1.3.9
   N(2)-acetyl-L-ornithine + Carbamoyl phosphate -> N-Acetyl-L-citrulline + phosphate  (cytosol)
   Genes: WP_000098612.1 or BC87_RS07355 or WP_000087280.1 or BC87_RS10110
   MetaNetX MNXR8742

31. Creatinine iminohydrolase (CRTNIH)
   creatinine + H2O + H+ <-> N-Methylhydantoin + Ammonium  (cytosol)
   Genes: WP_001176295.1 or BC87_RS16535

32. L-Erythro-4-Hydroxyglutamate:2-Oxoglutarate Aminotransferase (EHGLAT), EC 2.6.1.1
   2-Oxoglutarate + erythro-4-hydroxy-L-glutamate(1-) -> 4-hydroxy-2-oxoglutarate(2-) + L-glutamate  (cytosol)
   Genes: BC87_RS18295 or WP_000462687.1
   MetaNetX MNXR33771

33. 2-dehydro-3-deoxy-phosphogluconate aldolase (DDPGA), EC 4.1.2.14
   4-hydroxy-2-oxoglutarate(2-) <-> glyoxylate + Pyruvate  (cytosol)
   Genes: (BC87_RS13635 and (BC87_RS07345 or BC87_RS13635)) or (BC87_RS07345 or BC87_RS13635)
   MetaNetX MNXR1487

34. gamma-glutamyl-gamma aminobutyric acid dehydrogenase (GGGABADr), EC 1.2.1.-
   gamma-glutamyl-gamma-butyraldehyde + H2O + NADP+ <-> gamma-glutamyl-gamma aminobutyric acid + 2 H+ + NADPH  (cytosol)
   Genes: BC87_RS16425 or (BC87_RS04880 or WP_000799956.1 or WP_001289165.1)
   MetaNetX MNXR2598

35. Gamma-glutamyl-gamma aminobutyric acid dehydrogenase, NAD (GGGABARr), EC 1.2.1.-
   gamma-glutamyl-gamma-butyraldehyde + H2O + NAD+ <-> gamma-glutamyl-gamma aminobutyric acid + 2 H+ + NADH  (cytosol)
   Genes: BC87_RS16425 or (WP_001289165.1 or BC87_RS04880 or WP_000799956.1)
   MetaNetX MNXR85589

36. methylthioadenosine nucleosidase (MTAN), EC 3.2.2.16
   5-Methylthioadenosine + H2O -> 5-Methylthio-D-ribose + Adenine  (cytosol)
   Genes: BC87_RS22340 and BC87_RS22340
   MetaNetX MNXR3638

37. L-ProlineNADP+ 5-oxidoreductase (P5CRyr), EC 1.5.1.2
   NADP+ + L-proline <-> 1-Pyrroline-5-carboxylate + 2 H+ + NADPH  (cytosol)
   Genes: WP_001295331.1 or BC87_RS21150
   MetaNetX MNXR7299

38. L-ProlineNAD+ 5-Oxidoreductase (PRO1x), EC 1.5.1.2, 1.5.99.8
   NAD+ + L-proline -> 1-Pyrroline-5-carboxylate + 2 H+ + NADH  (cytosol)
   Genes: BC87_RS21150 or WP_001295331.1
   Rhea 14108; KEGG R01248; MetaNetX MNXR102303

39. Proline Dehydrogenase (PROD2), EC 1.5.-.-, 1.5.99.8
   FAD + L-proline -> 1-Pyrroline-5-carboxylate + FADH2 + H+  (cytosol)
   Genes: BC87_RS17780
   KEGG R10507; MetaNetX MNXR103187

40. Proline dehydrogenase (trans-4-Hydroxy-L-proline) (PROD3), EC 1.5.99.8
   trans-4-hydroxy-L-proline + FAD <-> L-1-Pyrroline-3-hydroxy-5-carboxylate + FADH2 + H+  (cytosol)
   Genes: BC87_RS17780
   MetaNetX MNXR85051

41. Glutathionylspermidine amidase (GSPMDA), EC 3.5.1.78
   Glutathionylspermidine + H2O -> Reduced glutathione + Spermidine  (cytosol)
   Genes: BC87_RS07095
   MetaNetX MNXR2822

42. Glutathionylspermidine synthetase (GSPMDS), EC 6.3.1.8
   ATP + Reduced glutathione + Spermidine -> ADP + Glutathionylspermidine + H+ + phosphate  (cytosol)
   Genes: BC87_RS07095
   MetaNetX MNXR2823

43. Spermidine acetyltransferase (SPMDAT1), EC 2.3.1.57
   Acetyl-CoA + Spermidine -> N(1)-acetylspermidinium(2+) + CoA + H+  (cytosol)
   Genes: WP_001138581.1 or BC87_RS15005
   MetaNetX MNXR104491

44. Spermidine acetyltransferase (N8) (SPMDAT2), EC 2.3.1.57, 2.6.1.29
   Acetyl-CoA + Spermidine -> CoA + H+ + N(8)-acetylspermidinium(2+)  (cytosol)
   Genes: WP_001138581.1 or BC87_RS15005
   MetaNetX MNXR104492